EMBL GEMs Bulleidia extructa W1219: NAD Metabolism
Organism: Bulleidia extructa W1219
6 reactions and 4 genes.
The model file names no subsystems; reactions are grouped by the subsystem or pathway that their identifiers have in BiGG, VMH, KEGG or MetaCyc, so a group may be only a fragment of its pathway.

1. Nicotinate-mononucleotide adenylyltransferase, EC 6.3.5.1
   ATP + Deamino-NAD+ + L-Glutamine + H2O => AMP + L-Glutamate + H+ + NAD+ + Diphosphate  (cytosol)
   Genes: WP_006626971.1

2. Nicotinamide ribonucleotide phosphohydrolase, EC 3.1.3.5
   H2O + NMN => Phosphate + N Ribosylnicotinamide C11H15N2O5  (cytosol)
   Genes: WP_006627691.1

3. Purine nucleoside phosphorylase, EC 2.4.2.1
   Phosphate + N Ribosylnicotinamide C11H15N2O5 <=> H+ + Nicotinamide + Alpha-D-Ribose 1-phosphate  (cytosol)
   Genes: WP_006626907.1 or WP_006627479.1

4. Nucleotide phosphatase, EC 2.4.2.1
   H+ + Nicotinate + Alpha-D-Ribose 1-phosphate => Phosphate + Nicotinate D-ribonucleoside  (cytosol)
   Genes: WP_006627479.1

5. Nicotinate D-ribonucleotide synthase (ATP), EC 2.7.1.173
   ATP + Nicotinate D-ribonucleoside => ADP + H+ + Nicotinate D-ribonucleotide  (cytosol)

6. 5'-nucleotidase, EC 3.1.3.5
   H2O + Nicotinate D-ribonucleotide => Phosphate + Nicotinate D-ribonucleoside  (cytosol)
   Genes: WP_006627691.1